A KEGG organism pathway
Organism: Serratia sp. B1 (Prokaryotes > Bacteria > Enterobacteria > Serratia)
Derived from the reference map by orthology, which does not show that the pathway is active here.
Only part of this genome's gene assignments is listed here.

## Reaction sequence 1 (genes listed for only part of it)
1) GTP => Formamidopyrimidine nucleoside triphosphate. Reaction R00428.
2) Formamidopyrimidine nucleoside triphosphate => 2,5-Diaminopyrimidine nucleoside triphosphate. Reaction R05046.
3) 2,5-Diaminopyrimidine nucleoside triphosphate => 2,5-Diamino-6-(5'-triphosphoryl-3',4'-trihydroxy-2'-oxopentyl)-amino-4-oxopyrimidine. Reaction R05048.
4) 2,5-Diamino-6-(5'-triphosphoryl-3',4'-trihydroxy-2'-oxopentyl)-amino-4-oxopyrimidine => 7,8-Dihydroneopterin 3'-triphosphate. Reaction R04639.
5) 7,8-Dihydroneopterin 3'-triphosphate => Dihydroneopterin phosphate. 7,8-Dihydroneopterin 3'-triphosphate + H2O <=> Dihydroneopterin phosphate + Diphosphate (R04638, EC 3.6.1.67). Catalysed by dihydroneopterin triphosphate diphosphatase: nudB (QEP77_08660).
6) Dihydroneopterin phosphate => 7,8-Dihydroneopterin. Reaction R04621.
7) 7,8-Dihydroneopterin => 6-(Hydroxymethyl)-7,8-dihydropterin. 7,8-Dihydroneopterin <=> Glycolaldehyde + 6-(Hydroxymethyl)-7,8-dihydropterin (R03504, EC 4.1.2.25). Catalysed by 7,8-dihydroneopterin aldolase/epimerase/oxygenase: folB (QEP77_01205).
8) 6-(Hydroxymethyl)-7,8-dihydropterin => 6-Hydroxymethyl-7,8-dihydropterin diphosphate. ATP + 6-(Hydroxymethyl)-7,8-dihydropterin <=> AMP + 6-Hydroxymethyl-7,8-dihydropterin diphosphate (R03503, EC 2.7.6.3). Catalysed by 2-amino-4-hydroxy-6-hydroxymethyldihydropteridine diphosphokinase: folK (QEP77_01820).
9) From the product of step 7: 6-(Hydroxymethyl)-7,8-dihydropterin => Dihydropteroate. 6-(Hydroxymethyl)-7,8-dihydropterin + 4-Aminobenzoate <=> Dihydropteroate + H2O (R03066, EC 2.5.1.15). Catalysed by dihydropteroate synthase: folP (QEP77_20990).
10) From the product of step 8: 6-Hydroxymethyl-7,8-dihydropterin diphosphate => Dihydropteroate. 6-Hydroxymethyl-7,8-dihydropterin diphosphate + 4-Aminobenzoate <=> Diphosphate + Dihydropteroate (R03067, EC 2.5.1.15). Catalysed by dihydropteroate synthase: folP.
11) Dihydropteroate => Dihydrofolate. ATP + Dihydropteroate + L-Glutamate <=> ADP + Orthophosphate + Dihydrofolate (R02237, EC 6.3.2.12, 6.3.2.17). Catalysed by dihydrofolate synthase / folylpolyglutamate synthase: folC (QEP77_05235).
12) Dihydrofolate <=> Tetrahydrofolate. Tetrahydrofolate + NAD+ <=> Dihydrofolate + NADH + H+ (R00936, EC 1.5.1.3). Catalysed by dihydrofolate reductase: folA (QEP77_19615); dihydromonapterin reductase / dihydrofolate reductase: folM (QEP77_09685). Alternatively: Tetrahydrofolate + NADP+ <=> Dihydrofolate + NADPH + H+ (R00939, EC 1.5.1.3). Catalysed by dihydrofolate reductase: folA; dihydromonapterin reductase / dihydrofolate reductase: folM.

## Reaction sequence 2 (genes listed for only part of it)
1) GTP => Formamidopyrimidine nucleoside triphosphate. Reaction R00428.
2) Formamidopyrimidine nucleoside triphosphate => 2,5-Diaminopyrimidine nucleoside triphosphate. Reaction R05046.
3) 2,5-Diaminopyrimidine nucleoside triphosphate => 2,5-Diamino-6-(5'-triphosphoryl-3',4'-trihydroxy-2'-oxopentyl)-amino-4-oxopyrimidine. Reaction R05048.
4) 2,5-Diamino-6-(5'-triphosphoryl-3',4'-trihydroxy-2'-oxopentyl)-amino-4-oxopyrimidine => 7,8-Dihydroneopterin 3'-triphosphate. Reaction R04639.
5) 7,8-Dihydroneopterin 3'-triphosphate => 6-Carboxy-5,6,7,8-tetrahydropterin. 7,8-Dihydroneopterin 3'-triphosphate + H2O <=> 6-Carboxy-5,6,7,8-tetrahydropterin + Acetaldehyde + Triphosphate (R09959, EC 4.1.2.50). Catalysed by 6-pyruvoyltetrahydropterin/6-carboxytetrahydropterin synthase: queD (QEP77_19155).
6) 6-Carboxy-5,6,7,8-tetrahydropterin => 7-Carboxy-7-carbaguanine. 6-Carboxy-5,6,7,8-tetrahydropterin <=> 7-Carboxy-7-carbaguanine + Ammonia (R10002, EC 4.3.99.3). Catalysed by 7-carboxy-7-deazaguanine synthase: queE (QEP77_19165).
7) 7-Carboxy-7-carbaguanine => 7-Cyano-7-carbaguanine. 2 ATP + Ammonia + 7-Carboxy-7-carbaguanine <=> 2 AMP + 2 Diphosphate + 7-Cyano-7-carbaguanine (R09978, EC 6.3.4.20). Catalysed by 7-cyano-7-deazaguanine synthase: queC (QEP77_17800).
8) 7-Cyano-7-carbaguanine => 7-Aminomethyl-7-carbaguanine. 7-Aminomethyl-7-carbaguanine + 2 NADP+ <=> 7-Cyano-7-carbaguanine + 2 NADPH + 2 H+ (R07605, EC 1.7.1.13). Catalysed by 7-cyano-7-deazaguanine reductase: queF (QEP77_01485), queF (QEP77_02770).

## Further reactions
GTP => 2,5-Diamino-6-(5-phospho-D-ribosylamino)pyrimidin-4(3H)-one. GTP + 4 H2O <=> Formate + 2,5-Diamino-6-(5-phospho-D-ribosylamino)pyrimidin-4(3H)-one + 2 Orthophosphate (R00425, EC 3.5.4.25). Catalysed by GTP cyclohydrolase II: ribA (QEP77_09325).
7,8-Dihydroneopterin 3'-triphosphate => 6-Pyruvoyltetrahydropterin. 7,8-Dihydroneopterin 3'-triphosphate <=> 6-Pyruvoyltetrahydropterin + Triphosphate (R04286, EC 4.2.3.12). Catalysed by 6-pyruvoyltetrahydropterin/6-carboxytetrahydropterin synthase: queD.
(8S)-3',8-Cyclo-7,8-dihydroguanosine 5'-triphosphate => Precursor Z. (8S)-3',8-Cyclo-7,8-dihydroguanosine 5'-triphosphate + H2O <=> Precursor Z + Diphosphate (R11372, EC 4.6.1.17). Catalysed by cyclic pyranopterin monophosphate synthase: moaC (QEP77_16090).
Precursor Z => Molybdopterin. Precursor Z + 2 Thiocarboxy-[sulfur-carrier protein] <=> Molybdopterin + 2 Sulfur-carrier protein (R09395, EC 2.8.1.12). Catalysed by molybdopterin synthase catalytic subunit: moaE (QEP77_16080).
Molybdopterin => Adenylated molybdopterin. ATP + Molybdopterin <=> Diphosphate + Adenylated molybdopterin (R09726, EC 2.7.7.75). Catalysed by molybdopterin adenylyltransferase: moaB (QEP77_16095); molybdopterin adenylyltransferase: mog (QEP77_19740).
7,8-Dihydroneopterin 3'-triphosphate <=> 7,8-Dihydromonapterin 3'-triphosphate (R11082, EC 5.1.99.7). Catalysed by D-erythro-7,8-dihydroneopterin triphosphate epimerase: folX (QEP77_05285).
7,8-Dihydroneopterin => 7,8-Dihydroxanthopterin. 7,8-Dihydroneopterin + Oxygen <=> 7,8-Dihydroxanthopterin + Formate + Glycolaldehyde (R11037, EC 1.13.11.81). Catalysed by 7,8-dihydroneopterin aldolase/epimerase/oxygenase: folB.
7,8-Dihydroneopterin <=> 7,8-Dihydromonapterin (R11073, EC 5.1.99.8). Catalysed by 7,8-dihydroneopterin aldolase/epimerase/oxygenase: folB.
7,8-Dihydromonapterin => 5,6,7,8-Tetrahydromonapterin. 5,6,7,8-Tetrahydromonapterin + NADP+ <=> 7,8-Dihydromonapterin + NADPH + H+ (R11019, EC 1.5.1.50). Catalysed by dihydromonapterin reductase / dihydrofolate reductase: folM.
Dihydrofolate <=> Folate. Dihydrofolate + NAD+ <=> Folate + NADH + H+ (R02235, EC 1.5.1.3). Catalysed by dihydrofolate reductase: folA.
Folate => Tetrahydrofolate. Tetrahydrofolate + 2 NAD+ <=> Folate + 2 NADH + 2 H+ (R00937, EC 1.5.1.3). Catalysed by dihydrofolate reductase: folA.
Tetrahydrofolate <=> THF-L-glutamate. ATP + Tetrahydrofolate + L-Glutamate <=> ADP + Orthophosphate + THF-L-glutamate (R00942, EC 6.3.2.17). Catalysed by dihydrofolate synthase / folylpolyglutamate synthase: folC.
Folate => Tetrahydrofolate. Tetrahydrofolate + 2 NADP+ <=> Folate + 2 NADPH + 2 H+ (R00940, EC 1.5.1.3). Catalysed by dihydrofolate reductase: folA.
Dihydrofolate <=> Folate. Dihydrofolate + NADP+ <=> Folate + NADPH + H+ (R02236, EC 1.5.1.3). Catalysed by dihydrofolate reductase: folA.
7,8-Dihydrobiopterin => Tetrahydrobiopterin. Tetrahydrobiopterin + NADP+ <=> 7,8-Dihydrobiopterin + NADPH + H+ (R11765, EC 1.5.1.3). Catalysed by dihydrofolate reductase: folA.
Molybdoenzyme molybdenum cofactor => Guanylyl molybdenum cofactor. Molybdoenzyme molybdenum cofactor + GTP <=> Guanylyl molybdenum cofactor + Diphosphate (R11581, EC 2.7.7.77). Catalysed by molybdenum cofactor guanylyltransferase: mobA (QEP77_23225).
Chorismate => 4-Amino-4-deoxychorismate. Chorismate + L-Glutamine <=> 4-Amino-4-deoxychorismate + L-Glutamate (R01716, EC 2.6.1.85). Catalysed by para-aminobenzoate synthetase component I: pabB (QEP77_08495).
4-Amino-4-deoxychorismate => 4-Aminobenzoate. 4-Amino-4-deoxychorismate <=> 4-Aminobenzoate + Pyruvate (R05553, EC 4.1.3.38). Catalysed by 4-amino-4-deoxychorismate lyase: pabC (QEP77_13025).
THF-polyglutamate <=> THF-polyglutamate. ATP + THF-polyglutamate(n) + L-Glutamate <=> ADP + Orthophosphate + THF-polyglutamate(n+1) (R04241, EC 6.3.2.17). Catalysed by dihydrofolate synthase / folylpolyglutamate synthase: folC.

Name of this pathway: Folate biosynthesis - Serratia sp. B1
KEGG pathway serb00790
Class: Metabolism > Metabolism of cofactors and vitamins
